SRR9220044.asm1 (Gibbons-Lab/2021_microbiome_course_data): Membrane bioenergetics
Organism: an organism or community that the file does not name
4 reactions and 6 genes.
The model file names no subsystems; reactions are grouped by the subsystem or pathway that their identifiers have in BiGG, VMH, KEGG or MetaCyc, so a group may be only a fragment of its pathway.

reaction | equation | compartment | EC | gene rule | PMID
FMNRy: FMN reductase  NADPH dependent | FMN C17H19N4O9P + H+ + NADPH => Flavin mononucleotide reduced C17H21N4O9P + NADP+ | cytosol | - | k141_166_59 | -
CYTB_B2: Menaquinol oxidase  71 protons | 2 H+ [cytosol] + Menaquinol 7 [cytosol] + 0.5 O2 [cytosol] => H2O [cytosol] + 2 H+ [extracellular space] + Menaquinone 7 [cytosol] | several | - | k141_200_44 and k141_99_38 | -
NADH4: NADH dehydrogenase  Menaquinone 7  no proton | H+ + Menaquinone 7 + NADH => Menaquinol 7 + NAD+ | cytosol | - | k141_96_4 | -
NTR3B: Nitrate reductase | 2 H+ [cytosol] + Menaquinol 7 [cytosol] + Nitrate [cytosol] => H2O [cytosol] + 2 H+ [extracellular space] + Menaquinone 7 [cytosol] + Nitrite [cytosol] | several | - | k141_151_22 or k141_31_72 | -

Genes: k141_200_44, k141_99_38, k141_166_59, k141_96_4, k141_151_22, k141_31_72